# Biosynthesis of cofactors - Maribellus comscasis
KEGG pathway mcos01240
Organism: Maribellus comscasis (Prokaryotes > Bacteria > Bacteroidota > Maribellus)
Genes are placed on KEGG's reference pathway by orthology. The organism may not use every step.
Class: Pathway map

## Heme biosynthesis, plants and bacteria, glutamate => heme (module M00121, complete in this genome)
(1) L-Glutamate => L-Glutamyl-tRNA(Glu). tRNA(Glu) + L-Glutamate + ATP <=> L-Glutamyl-tRNA(Glu) + Diphosphate + AMP (R05578, EC 6.1.1.17). Catalysed by glutamyl-tRNA synthetase: GM418_13360.
(2) L-Glutamyl-tRNA(Glu) => (S)-4-Amino-5-oxopentanoate. L-Glutamyl-tRNA(Glu) + NADPH + H+ <=> (S)-4-Amino-5-oxopentanoate + tRNA(Glu) + NADP+ (R04109, EC 1.2.1.70). Catalysed by glutamyl-tRNA reductase: GM418_11140.
(3) (S)-4-Amino-5-oxopentanoate => 5-Aminolevulinate. 5-Aminolevulinate <=> (S)-4-Amino-5-oxopentanoate (R02272, EC 5.4.3.8). Catalysed by glutamate-1-semialdehyde 2,1-aminomutase: hemL (GM418_11120).
(4) 5-Aminolevulinate => Porphobilinogen. 2 5-Aminolevulinate <=> Porphobilinogen + 2 H2O (R00036, EC 4.2.1.24). Catalysed by porphobilinogen synthase: hemB (GM418_11125).
(5) Porphobilinogen => Hydroxymethylbilane. 4 Porphobilinogen + H2O <=> Hydroxymethylbilane + 4 Ammonia (R00084, EC 2.5.1.61). Catalysed by hydroxymethylbilane synthase: hemC (GM418_11135).
(6) Hydroxymethylbilane => Uroporphyrinogen III. Hydroxymethylbilane <=> Uroporphyrinogen III + H2O (R03165, EC 4.2.1.75). Catalysed by uroporphyrinogen-III synthase: GM418_11130, GM418_11995.
(7) Uroporphyrinogen III => Coproporphyrinogen III. Uroporphyrinogen III <=> Coproporphyrinogen III + 4 CO2 (R03197, EC 4.1.1.37). Catalysed by uroporphyrinogen decarboxylase: GM418_07250, GM418_11115, GM418_11545, GM418_30485, GM418_31260.
(8) Coproporphyrinogen III => Protoporphyrinogen IX. Coproporphyrinogen III + Oxygen <=> Protoporphyrinogen IX + 2 CO2 + 2 H2O (R03220, EC 1.3.3.3). Catalysed by coproporphyrinogen III oxidase: hemF (GM418_11105). Alternatively: Coproporphyrinogen III + 2 S-Adenosyl-L-methionine <=> Protoporphyrinogen IX + 2 CO2 + 2 L-Methionine + 2 5'-Deoxyadenosine (R06895, EC 1.3.98.3). Catalysed by oxygen-independent coproporphyrinogen III oxidase: hemN (GM418_11085).
(9) Protoporphyrinogen IX => Protoporphyrin. Protoporphyrinogen IX + 3 Oxygen <=> Protoporphyrin + 3 Hydrogen peroxide (R03222, EC 1.3.3.4). Catalysed by protoporphyrinogen/coproporphyrinogen III oxidase: hemG (GM418_11080). Alternatively: Protoporphyrinogen IX + 3 Quinone <=> Protoporphyrin + 3 Hydroquinone (R09489, EC 1.3.5.3). Catalysed by menaquinone-dependent protoporphyrinogen oxidase: GM418_09360.
(10) Protoporphyrin => Heme. Protoporphyrin + Fe2+ <=> Heme + 2 H+ (R00310, EC 4.98.1.1). Catalysed by protoporphyrin/coproporphyrin ferrochelatase: GM418_11075.

## Tetrahydrofolate biosynthesis, GTP => THF (module M00126, complete in this genome)
(1) GTP => Formamidopyrimidine nucleoside triphosphate. GTP + H2O <=> Formamidopyrimidine nucleoside triphosphate (R00428, EC 3.5.4.16). Catalysed by GTP cyclohydrolase IA: folE (GM418_02915), folE (GM418_04880).
(2) Formamidopyrimidine nucleoside triphosphate => 2,5-Diaminopyrimidine nucleoside triphosphate. Formamidopyrimidine nucleoside triphosphate + H2O <=> 2,5-Diaminopyrimidine nucleoside triphosphate + Formate (R05046, EC 3.5.4.16). Catalysed by GTP cyclohydrolase IA: folE.
(3) 2,5-Diaminopyrimidine nucleoside triphosphate <=> 2,5-Diamino-6-(5'-triphosphoryl-3',4'-trihydroxy-2'-oxopentyl)-amino-4-oxopyrimidine (R05048, EC 3.5.4.16). Catalysed by GTP cyclohydrolase IA: folE.
(4) 2,5-Diamino-6-(5'-triphosphoryl-3',4'-trihydroxy-2'-oxopentyl)-amino-4-oxopyrimidine => 7,8-Dihydroneopterin 3'-triphosphate. 7,8-Dihydroneopterin 3'-triphosphate + H2O <=> 2,5-Diamino-6-(5'-triphosphoryl-3',4'-trihydroxy-2'-oxopentyl)-amino-4-oxopyrimidine (R04639, EC 3.5.4.16). Catalysed by GTP cyclohydrolase IA: folE.
(5) 7,8-Dihydroneopterin 3'-triphosphate => Dihydroneopterin phosphate. Reaction R04638. No gene is listed for this step.
(6) Dihydroneopterin phosphate => 7,8-Dihydroneopterin. Reaction R04621. No gene is listed for this step.
  Alternative to steps 5-6: 7,8-Dihydroneopterin 3'-triphosphate => 7,8-Dihydroneopterin. 7,8-Dihydroneopterin 3'-triphosphate + 3 H2O <=> 7,8-Dihydroneopterin + 3 Orthophosphate (R04620, EC 3.1.3.1). Catalysed by alkaline phosphatase: GM418_06925, GM418_22285; alkaline phosphatase D: GM418_16470, GM418_16480.
(7) 7,8-Dihydroneopterin => 6-(Hydroxymethyl)-7,8-dihydropterin. 7,8-Dihydroneopterin <=> Glycolaldehyde + 6-(Hydroxymethyl)-7,8-dihydropterin (R03504, EC 4.1.2.25). Catalysed by 7,8-dihydroneopterin aldolase/epimerase/oxygenase: folB (GM418_06655).
(8) 6-(Hydroxymethyl)-7,8-dihydropterin => 6-Hydroxymethyl-7,8-dihydropterin diphosphate. ATP + 6-(Hydroxymethyl)-7,8-dihydropterin <=> AMP + 6-Hydroxymethyl-7,8-dihydropterin diphosphate (R03503, EC 2.7.6.3). Catalysed by 2-amino-4-hydroxy-6-hydroxymethyldihydropteridine diphosphokinase: folK (GM418_07890), folK (GM418_14950).
(9) From the product of step 7: 6-(Hydroxymethyl)-7,8-dihydropterin => Dihydropteroate. 6-(Hydroxymethyl)-7,8-dihydropterin + 4-Aminobenzoate <=> Dihydropteroate + H2O (R03066, EC 2.5.1.15). Catalysed by dihydropteroate synthase: folP (GM418_18330).
(10) From the product of step 8: 6-Hydroxymethyl-7,8-dihydropterin diphosphate => Dihydropteroate. 6-Hydroxymethyl-7,8-dihydropterin diphosphate + 4-Aminobenzoate <=> Diphosphate + Dihydropteroate (R03067, EC 2.5.1.15). Catalysed by dihydropteroate synthase: folP.
(11) Dihydropteroate => Dihydrofolate. ATP + Dihydropteroate + L-Glutamate <=> ADP + Orthophosphate + Dihydrofolate (R02237, EC 6.3.2.12, 6.3.2.17). Catalysed by dihydrofolate synthase / folylpolyglutamate synthase: GM418_22430.
(12) Dihydrofolate <=> Tetrahydrofolate. Tetrahydrofolate + NAD+ <=> Dihydrofolate + NADH + H+ (R00936, EC 1.5.1.3). Catalysed by dihydrofolate reductase: GM418_09500. Alternatively: Tetrahydrofolate + NADP+ <=> Dihydrofolate + NADPH + H+ (R00939, EC 1.5.1.3). Catalysed by dihydrofolate reductase: GM418_09500.

## De novo pyrimidine biosynthesis, glutamine (+ PRPP) => UMP (module M00051, complete in this genome)
(1) L-Glutamine => Carbamoyl phosphate. 2 ATP + L-Glutamine + HCO3- + H2O <=> 2 ADP + Orthophosphate + L-Glutamate + Carbamoyl phosphate (R00575, EC 6.3.5.5). Catalysed by carbamoyl-phosphate synthase large subunit: GM418_12150, carB (GM418_17225); carbamoyl-phosphate synthase small subunit: carA (GM418_17230).
(2) Carbamoyl phosphate => N-Carbamoyl-L-aspartate. Carbamoyl phosphate + L-Aspartate <=> Orthophosphate + N-Carbamoyl-L-aspartate (R01397, EC 2.1.3.2). Catalysed by aspartate carbamoyltransferase catalytic subunit: pyrB (GM418_00020); aspartate carbamoyltransferase regulatory subunit: GM418_00025.
(3) N-Carbamoyl-L-aspartate => (S)-Dihydroorotate. (S)-Dihydroorotate + H2O <=> N-Carbamoyl-L-aspartate (R01993, EC 3.5.2.3). Catalysed by dihydroorotase: GM418_15510.
(4) (S)-Dihydroorotate => Orotate. (S)-Dihydroorotate + Fumarate <=> Orotate + Succinate (R01867, EC 1.3.98.1). Catalysed by dihydroorotate dehydrogenase (fumarate): GM418_18080, GM418_18895, GM418_19895. Alternatively: (S)-Dihydroorotate + NAD+ <=> Orotate + H+ + NADH (R01869, EC 1.3.1.14). Catalysed by dihydroorotate dehydrogenase electron transfer subunit: GM418_26590; dihydroorotate dehydrogenase (NAD+) catalytic subunit: GM418_26595.
(5) Orotate + 5-Phospho-alpha-D-ribose 1-diphosphate => Orotidine 5'-phosphate. Orotidine 5'-phosphate + Diphosphate <=> Orotate + 5-Phospho-alpha-D-ribose 1-diphosphate (R01870, EC 2.4.2.10). Catalysed by orotate phosphoribosyltransferase: GM418_06165.
(6) Orotidine 5'-phosphate => UMP. Orotidine 5'-phosphate <=> UMP + CO2 (R00965, EC 4.1.1.23). Catalysed by orotidine-5'-phosphate decarboxylase: pyrF (GM418_08140).

## Pyrimidine ribonucleotide biosynthesis, UMP => UDP/UTP,CDP/CTP (module M00052, complete in this genome)
(1) UMP <=> UDP. ATP + UMP <=> ADP + UDP (R00158, EC 2.7.4.22). Catalysed by uridylate kinase: GM418_07850.
(2) UDP <=> UTP. ATP + UDP <=> ADP + UTP (R00156, EC 2.7.4.6). Catalysed by nucleoside-diphosphate kinase: GM418_25705.
(3) UTP => CTP. ATP + UTP + Ammonia <=> ADP + Orthophosphate + CTP (R00571, EC 6.3.4.2). Catalysed by CTP synthase: GM418_26620. Alternatively: ATP + UTP + L-Glutamine + H2O <=> ADP + Orthophosphate + CTP + L-Glutamate (R00573, EC 6.3.4.2). Catalysed by CTP synthase: GM418_26620.
(4) CTP <=> CDP. ATP + CDP <=> ADP + CTP (R00570, EC 2.7.4.6). Catalysed by nucleoside-diphosphate kinase: GM418_25705.

## NAD biosynthesis, aspartate => quinolinate => NAD (module M00115, complete in this genome)
(1) L-Aspartate => Iminoaspartate. L-Aspartate + Oxygen <=> Iminoaspartate + Hydrogen peroxide (R00481, EC 1.4.3.16). Catalysed by L-aspartate oxidase: nadB (GM418_08015).
(2) Iminoaspartate => Quinolinate. Quinolinate + 2 H2O + Orthophosphate <=> Iminoaspartate + Glycerone phosphate (R04292, EC 2.5.1.72). Catalysed by quinolinate synthase: nadA (GM418_11930).
(3) Quinolinate => Nicotinate D-ribonucleotide. Nicotinate D-ribonucleotide + Diphosphate + CO2 <=> Quinolinate + 5-Phospho-alpha-D-ribose 1-diphosphate (R03348, EC 2.4.2.19). Catalysed by nicotinate-nucleotide pyrophosphorylase (carboxylating): nadC (GM418_08020).
(4) Nicotinate D-ribonucleotide => Deamino-NAD+. ATP + Nicotinate D-ribonucleotide <=> Diphosphate + Deamino-NAD+ (R03005, EC 2.7.7.18). Catalysed by nicotinate-nucleotide adenylyltransferase: GM418_17390.
(5) Deamino-NAD+ => NAD+. ATP + Deamino-NAD+ + L-Glutamine + H2O <=> AMP + Diphosphate + NAD+ + L-Glutamate (R00257, EC 6.3.5.1). Catalysed by NAD+ synthase (glutamine-hydrolysing): GM418_16160.

## Pantothenate biosynthesis, valine/L-aspartate => pantothenate (module M00119, complete in this genome)
(1) L-Valine <=> 3-Methyl-2-oxobutanoic acid. L-Valine + 2-Oxoglutarate <=> 3-Methyl-2-oxobutanoic acid + L-Glutamate (R01214, EC 2.6.1.42). Catalysed by branched-chain amino acid aminotransferase: GM418_11265, GM418_17525, GM418_24830, GM418_25110.
(2) 3-Methyl-2-oxobutanoic acid => 2-Dehydropantoate. 5,10-Methylenetetrahydrofolate + 3-Methyl-2-oxobutanoic acid + H2O <=> Tetrahydrofolate + 2-Dehydropantoate (R01226, EC 2.1.2.11). Catalysed by 3-methyl-2-oxobutanoate hydroxymethyltransferase: panB (GM418_22185).
(3) 2-Dehydropantoate => (R)-Pantoate. (R)-Pantoate + NADP+ <=> 2-Dehydropantoate + NADPH + H+ (R02472, EC 1.1.1.169). Catalysed by 2-dehydropantoate 2-reductase: GM418_19115.
(4) New starting compound: L-Aspartate => beta-Alanine. L-Aspartate <=> beta-Alanine + CO2 (R00489, EC 4.1.1.11). Catalysed by aspartate 1-decarboxylase: GM418_12270.
(5) (R)-Pantoate + beta-Alanine => Pantothenate. ATP + (R)-Pantoate + beta-Alanine <=> AMP + Diphosphate + Pantothenate (R02473, EC 6.3.2.1). Catalysed by pantoate--beta-alanine ligase: GM418_12275.

## Coenzyme A biosynthesis, pantothenate => CoA (module M00120, complete in this genome)
(1) Pantothenate => D-4'-Phosphopantothenate. ATP + Pantothenate <=> ADP + D-4'-Phosphopantothenate (R03018, EC 2.7.1.33). Catalysed by type III pantothenate kinase: GM418_08025, GM418_12430.
(2) D-4'-Phosphopantothenate => (R)-4'-Phosphopantothenoyl-L-cysteine. CTP + D-4'-Phosphopantothenate + L-Cysteine <=> CMP + Diphosphate + (R)-4'-Phosphopantothenoyl-L-cysteine (R04231, EC 6.3.2.5). Catalysed by phosphopantothenoylcysteine decarboxylase / phosphopantothenate---cysteine ligase: coaBC (GM418_27340).
(3) (R)-4'-Phosphopantothenoyl-L-cysteine => Pantetheine 4'-phosphate. (R)-4'-Phosphopantothenoyl-L-cysteine <=> Pantetheine 4'-phosphate + CO2 (R03269, EC 4.1.1.36). Catalysed by phosphopantothenoylcysteine decarboxylase / phosphopantothenate---cysteine ligase: coaBC.
(4) Pantetheine 4'-phosphate => Dephospho-CoA. ATP + Pantetheine 4'-phosphate <=> Diphosphate + Dephospho-CoA (R03035, EC 2.7.7.3). Catalysed by pantetheine-phosphate adenylyltransferase: coaD (GM418_06150).
(5) Dephospho-CoA => CoA. ATP + Dephospho-CoA <=> ADP + CoA (R00130, EC 2.7.1.24). Catalysed by dephospho-CoA kinase: GM418_18995.

## Adenine ribonucleotide biosynthesis, IMP => ADP,ATP (module M00049, complete in this genome)
(1) IMP => N6-(1,2-Dicarboxyethyl)-AMP. GTP + IMP + L-Aspartate <=> GDP + Orthophosphate + N6-(1,2-Dicarboxyethyl)-AMP (R01135, EC 6.3.4.4). Catalysed by adenylosuccinate synthase: GM418_05430.
(2) N6-(1,2-Dicarboxyethyl)-AMP => AMP. N6-(1,2-Dicarboxyethyl)-AMP <=> Fumarate + AMP (R01083, EC 4.3.2.2). Catalysed by adenylosuccinate lyase: purB (GM418_01880).
(3) AMP => ADP. ATP + AMP <=> 2 ADP (R00127, EC 2.7.4.3). Catalysed by adenylate kinase: GM418_16000.
(4) ADP => ATP. ATP + NDP <=> ADP + Nucleoside triphosphate (R00331, EC 2.7.4.6). Catalysed by nucleoside-diphosphate kinase: GM418_25705.

## Lipoic acid biosynthesis, plants and bacteria, octanoyl-ACP => dihydrolipoyl-E2/H (module M00881, complete in this genome)
(1) Octanoyl-[acp] => [Lipoyl-carrier protein E2]-N6-octanoyl-L-lysine. Octanoyl-[acp] + Lipoyl-carrier protein E2 <=> [Lipoyl-carrier protein E2]-N6-octanoyl-L-lysine + Acyl-carrier protein (R12427, EC 2.3.1.181). Catalysed by lipoyl(octanoyl) transferase: lipB (GM418_09610).
(2) [Lipoyl-carrier protein E2]-N6-octanoyl-L-lysine => Enzyme N6-(dihydrolipoyl)lysine. [Lipoyl-carrier protein E2]-N6-octanoyl-L-lysine + [Fe-S] cluster scaffold protein carrying a [4Fe-4S]2+ cluster + 2 S-Adenosyl-L-methionine + 2 Reduced [2Fe-2S] ferredoxin + 8 H+ <=> Enzyme N6-(dihydrolipoyl)lysine + [Fe-S] cluster scaffold protein + 2 Hydrogen sulfide + 4 Fe2+ + 2 L-Methionine + 2 5'-Deoxyadenosine + 2 Oxidized [2Fe-2S] ferredoxin (R12423, EC 2.8.1.8). Catalysed by lipoyl synthase: lipA (GM418_09605).
(3) From the substrate of step 1: Octanoyl-[acp] => [Glycine cleavage system H]-N6-octanoyl-L-lysine. Octanoyl-[acp] + Glycine cleavage system H <=> [Glycine cleavage system H]-N6-octanoyl-L-lysine + Acyl-carrier protein (R12428, EC 2.3.1.181). Catalysed by lipoyl(octanoyl) transferase: lipB.
(4) [Glycine cleavage system H]-N6-octanoyl-L-lysine => Dihydrolipoylprotein. [Glycine cleavage system H]-N6-octanoyl-L-lysine + [Fe-S] cluster scaffold protein carrying a [4Fe-4S]2+ cluster + 2 S-Adenosyl-L-methionine + 2 Reduced [2Fe-2S] ferredoxin + 8 H+ <=> Dihydrolipoylprotein + [Fe-S] cluster scaffold protein + 2 Hydrogen sulfide + 4 Fe2+ + 2 L-Methionine + 2 5'-Deoxyadenosine + 2 Oxidized [2Fe-2S] ferredoxin (R12424, EC 2.8.1.8). Catalysed by lipoyl synthase: lipA.

## Riboflavin biosynthesis, plants and bacteria, GTP => riboflavin/FMN/FAD (module M00125, partly present)
(1) GTP => 2,5-Diamino-6-(5-phospho-D-ribosylamino)pyrimidin-4(3H)-one. GTP + 4 H2O <=> Formate + 2,5-Diamino-6-(5-phospho-D-ribosylamino)pyrimidin-4(3H)-one + 2 Orthophosphate (R00425, EC 3.5.4.25). Catalysed by 3,4-dihydroxy 2-butanone 4-phosphate synthase / GTP cyclohydrolase II: GM418_17635.
(2) 2,5-Diamino-6-(5-phospho-D-ribosylamino)pyrimidin-4(3H)-one => 5-Amino-6-(5'-phosphoribosylamino)uracil. 2,5-Diamino-6-(5-phospho-D-ribosylamino)pyrimidin-4(3H)-one + H2O <=> 5-Amino-6-(5'-phosphoribosylamino)uracil + Ammonia (R03459, EC 3.5.4.26). Catalysed by diaminohydroxyphosphoribosylaminopyrimidine deaminase / 5-amino-6-(5-phosphoribosylamino)uracil reductase: ribD (GM418_15030).
(3) 5-Amino-6-(5'-phosphoribosylamino)uracil => 5-Amino-6-(5'-phospho-D-ribitylamino)uracil. 5-Amino-6-(5'-phospho-D-ribitylamino)uracil + NADP+ <=> 5-Amino-6-(5'-phosphoribosylamino)uracil + NADPH + H+ (R03458, EC 1.1.1.193). Catalysed by diaminohydroxyphosphoribosylaminopyrimidine deaminase / 5-amino-6-(5-phosphoribosylamino)uracil reductase: ribD.
(4) 5-Amino-6-(5'-phospho-D-ribitylamino)uracil => 5-Amino-6-(1-D-ribitylamino)uracil. Reaction R07280. No gene is listed for this step.
(5) New starting compound: D-Ribulose 5-phosphate => L-3,4-Dihydroxybutan-2-one 4-phosphate. D-Ribulose 5-phosphate <=> L-3,4-Dihydroxybutan-2-one 4-phosphate + Formate (R07281, EC 4.1.99.12). Catalysed by 3,4-dihydroxy 2-butanone 4-phosphate synthase: ribB (GM418_11155); 3,4-dihydroxy 2-butanone 4-phosphate synthase / GTP cyclohydrolase II: GM418_17635.
(6) 5-Amino-6-(1-D-ribitylamino)uracil + L-3,4-Dihydroxybutan-2-one 4-phosphate => 6,7-Dimethyl-8-(D-ribityl)lumazine. 5-Amino-6-(1-D-ribitylamino)uracil + L-3,4-Dihydroxybutan-2-one 4-phosphate <=> 6,7-Dimethyl-8-(D-ribityl)lumazine + 2 H2O + Orthophosphate (R04457, EC 2.5.1.78). Catalysed by 6,7-dimethyl-8-ribityllumazine synthase: GM418_25685.
(7) 6,7-Dimethyl-8-(D-ribityl)lumazine => Riboflavin. 2 6,7-Dimethyl-8-(D-ribityl)lumazine <=> Riboflavin + 5-Amino-6-(1-D-ribitylamino)uracil (R00066, EC 2.5.1.9). Catalysed by riboflavin synthase: GM418_07905.
(8) Riboflavin => FMN. ATP + Riboflavin <=> ADP + FMN (R00549, EC 2.7.1.26). Catalysed by riboflavin kinase / FMN adenylyltransferase: GM418_15045.
(9) FMN => FAD. ATP + FMN <=> Diphosphate + FAD (R00161, EC 2.7.7.2). Catalysed by riboflavin kinase / FMN adenylyltransferase: GM418_15045.

## Heme biosynthesis, bacteria, glutamyl-tRNA => coproporphyrin III => heme (module M00926, partly present)
(1) L-Glutamyl-tRNA(Glu) => (S)-4-Amino-5-oxopentanoate. Reaction R04109 (GM418_11140), as in step 2 of module M00121.
(2) (S)-4-Amino-5-oxopentanoate => 5-Aminolevulinate. Reaction R02272 (hemL), as in step 3 of module M00121.
(3) 5-Aminolevulinate => Porphobilinogen. Reaction R00036 (hemB), as in step 4 of module M00121.
(4) Porphobilinogen => Hydroxymethylbilane. Reaction R00084 (hemC), as in step 5 of module M00121.
(5) Hydroxymethylbilane => Uroporphyrinogen III. Reaction R03165 (GM418_11130, GM418_11995), as in step 6 of module M00121.
(6) Uroporphyrinogen III => Coproporphyrinogen III. Reaction R03197 (GM418_07250, GM418_11115, GM418_11545, GM418_30485, GM418_31260), as in step 7 of module M00121.
(7) Coproporphyrinogen III => Coproporphyrin III. Coproporphyrinogen III + 3 Oxygen <=> Coproporphyrin III + 3 Hydrogen peroxide (R04178, EC 1.3.3.15). Catalysed by protoporphyrinogen/coproporphyrinogen III oxidase: hemG.
(8) Coproporphyrin III => Fe-coproporphyrin III. Fe-coproporphyrin III + 2 H+ <=> Coproporphyrin III + Fe2+ (R11329, EC 4.99.1.9). Catalysed by protoporphyrin/coproporphyrin ferrochelatase: GM418_11075.
(9) Fe-coproporphyrin III => Heme. Reaction R11522. No gene is listed for this step.

## Menaquinone biosynthesis, chorismate (+ polyprenyl-PP) => menaquinol (module M00116, partly present)
(1) Chorismate <=> Isochorismate. Reaction R01717. No gene is listed for this step.
(2) Isochorismate => 2-Succinyl-5-enolpyruvyl-6-hydroxy-3-cyclohexene-1-carboxylate. Isochorismate + 2-Oxoglutarate <=> 2-Succinyl-5-enolpyruvyl-6-hydroxy-3-cyclohexene-1-carboxylate + CO2 (R08165, EC 2.2.1.9). Catalysed by 2-succinyl-5-enolpyruvyl-6-hydroxy-3-cyclohexene-1-carboxylate synthase: menD (GM418_13755).
(3) 2-Succinyl-5-enolpyruvyl-6-hydroxy-3-cyclohexene-1-carboxylate => (1R,6R)-6-Hydroxy-2-succinylcyclohexa-2,4-diene-1-carboxylate. Reaction R08166. No gene is listed for this step.
(4) (1R,6R)-6-Hydroxy-2-succinylcyclohexa-2,4-diene-1-carboxylate => 2-Succinylbenzoate. 2-Succinylbenzoate + H2O <=> (1R,6R)-6-Hydroxy-2-succinylcyclohexa-2,4-diene-1-carboxylate (R04031, EC 4.2.1.113). Catalysed by o-succinylbenzoate synthase: menC (GM418_13770).
(5) 2-Succinylbenzoate => 2-Succinylbenzoyl-CoA. ATP + 2-Succinylbenzoate + CoA <=> AMP + Diphosphate + 2-Succinylbenzoyl-CoA (R04030, EC 6.2.1.26). Catalysed by o-succinylbenzoate---CoA ligase: GM418_13775.
(6) 2-Succinylbenzoyl-CoA => 1,4-Dihydroxy-2-naphthoyl-CoA. 2-Succinylbenzoyl-CoA <=> 1,4-Dihydroxy-2-naphthoyl-CoA + H2O (R07263, EC 4.1.3.36). Catalysed by naphthoate synthase: menB (GM418_13760).
(7) 1,4-Dihydroxy-2-naphthoyl-CoA => 1,4-Dihydroxy-2-naphthoate. 1,4-Dihydroxy-2-naphthoyl-CoA + H2O <=> 1,4-Dihydroxy-2-naphthoate + CoA (R07262, EC 3.1.2.28). Catalysed by 1,4-dihydroxy-2-naphthoyl-CoA hydrolase: GM418_13745.
(8) 1,4-Dihydroxy-2-naphthoate + all-trans-Polyprenyl diphosphate => Demethylmenaquinol. all-trans-Polyprenyl diphosphate + 1,4-Dihydroxy-2-naphthoate <=> Demethylmenaquinol + Diphosphate + CO2 (R10757, EC 2.5.1.74). Catalysed by 1,4-dihydroxy-2-naphthoate polyprenyltransferase: GM418_13765.
(9) Demethylmenaquinol => Menaquinol. Demethylmenaquinol + S-Adenosyl-L-methionine <=> Menaquinol + S-Adenosyl-L-homocysteine (R09736, EC 2.1.1.163). Catalysed by demethylmenaquinone methyltransferase / 2-methoxy-6-polyprenyl-1,4-benzoquinol methylase: ubiE (GM418_05345).

## Siroheme biosynthesis, glutamyl-tRNA => siroheme (module M00846, partly present)
(1) L-Glutamyl-tRNA(Glu) => (S)-4-Amino-5-oxopentanoate. Reaction R04109 (GM418_11140), as in step 2 of module M00121.
(2) (S)-4-Amino-5-oxopentanoate => 5-Aminolevulinate. Reaction R02272 (hemL), as in step 3 of module M00121.
(3) 5-Aminolevulinate => Porphobilinogen. Reaction R00036 (hemB), as in step 4 of module M00121.
(4) Porphobilinogen => Hydroxymethylbilane. Reaction R00084 (hemC), as in step 5 of module M00121.
(5) Hydroxymethylbilane => Uroporphyrinogen III. Reaction R03165 (GM418_11130, GM418_11995), as in step 6 of module M00121.
(6) Uroporphyrinogen III => Precorrin 2. 2 S-Adenosyl-L-methionine + Uroporphyrinogen III <=> 2 S-Adenosyl-L-homocysteine + Precorrin 2 (R03194, EC 2.1.1.107). Catalysed by uroporphyrin-III C-methyltransferase: cobA (GM418_18845).
(7) Precorrin 2 => Sirohydrochlorin. Precorrin 2 + NAD+ <=> Sirohydrochlorin + NADH + H+ (R03947, EC 1.3.1.76). Catalysed by precorrin-2 dehydrogenase: GM418_18825.
(8) Sirohydrochlorin => Siroheme. Reaction R02864. No gene is listed for this step.

## Pimeloyl-ACP biosynthesis, BioC-BioH pathway, malonyl-ACP => pimeloyl-ACP (module M00572, partly present)
(1) Malonyl-[acyl-carrier protein] => Malonyl-[acp] methyl ester. Reaction R09543. No gene is listed for this step.
(2) Malonyl-[acp] methyl ester => 3-Ketoglutaryl-[acp] methyl ester. Malonyl-[acp] methyl ester + Malonyl-[acyl-carrier protein] <=> 3-Ketoglutaryl-[acp] methyl ester + CO2 + Acyl-carrier protein (R10115, EC 2.3.1.179). Catalysed by 3-oxoacyl-[acyl-carrier-protein] synthase II: fabF (GM418_06465), fabF (GM418_07145).
(3) 3-Ketoglutaryl-[acp] methyl ester => 3-Hydroxyglutaryl-[acp] methyl ester. 3-Ketoglutaryl-[acp] methyl ester + NADPH + H+ <=> 3-Hydroxyglutaryl-[acp] methyl ester + NADP+ (R10116, EC 1.1.1.100). Catalysed by 3-oxoacyl-[acyl-carrier protein] reductase: GM418_14920, GM418_15315, GM418_25890, GM418_27410, fabG (GM418_27445).
(4) 3-Hydroxyglutaryl-[acp] methyl ester => Enoylglutaryl-[acp] methyl ester. Reaction R10117. No gene is listed for this step.
(5) Enoylglutaryl-[acp] methyl ester => Glutaryl-[acp] methyl ester. Enoylglutaryl-[acp] methyl ester + NADPH + H+ <=> Glutaryl-[acp] methyl ester + NADP+ (R10118, EC 1.3.1.10). Catalysed by enoyl-[acyl-carrier protein] reductase I: GM418_27970.
(6) Glutaryl-[acp] methyl ester => 3-Ketopimeloyl-[acp] methyl ester. Glutaryl-[acp] methyl ester + Malonyl-[acyl-carrier protein] <=> 3-Ketopimeloyl-[acp] methyl ester + CO2 + Acyl-carrier protein (R10119, EC 2.3.1.179). Catalysed by 3-oxoacyl-[acyl-carrier-protein] synthase II: fabF.
(7) 3-Ketopimeloyl-[acp] methyl ester => 3-Hydroxypimeloyl-[acp] methyl ester. 3-Ketopimeloyl-[acp] methyl ester + NADPH + H+ <=> 3-Hydroxypimeloyl-[acp] methyl ester + NADP+ (R10120, EC 1.1.1.100). Catalysed by 3-oxoacyl-[acyl-carrier protein] reductase: GM418_14920, GM418_15315, GM418_25890, GM418_27410, fabG.
(8) 3-Hydroxypimeloyl-[acp] methyl ester => Enoylpimeloyl-[acp] methyl ester. Reaction R10121. No gene is listed for this step.
(9) Enoylpimeloyl-[acp] methyl ester => Pimeloyl-[acyl-carrier protein] methyl ester. Enoylpimeloyl-[acp] methyl ester + NADPH + H+ <=> Pimeloyl-[acyl-carrier protein] methyl ester + NADP+ (R10122, EC 1.3.1.10). Catalysed by enoyl-[acyl-carrier protein] reductase I: GM418_27970.
(10) Pimeloyl-[acyl-carrier protein] methyl ester => Pimeloyl-[acyl-carrier protein]. Reaction R09725. No gene is listed for this step.

## Pyridoxal phosphate biosynthesis, erythrose-4P => pyridoxal-P (module M00124, partly present)
(1) D-Erythrose 4-phosphate <=> 4-Phospho-D-erythronate. Reaction R01825. No gene is listed for this step.
(2) 4-Phospho-D-erythronate <=> 2-Oxo-3-hydroxy-4-phosphobutanoate. 4-Phospho-D-erythronate + NAD+ <=> 2-Oxo-3-hydroxy-4-phosphobutanoate + NADH + H+ (R04210, EC 1.1.1.290). Catalysed by erythronate-4-phosphate dehydrogenase: pdxB (GM418_31305).
(3) 2-Oxo-3-hydroxy-4-phosphobutanoate <=> O-Phospho-4-hydroxy-L-threonine. O-Phospho-4-hydroxy-L-threonine + 2-Oxoglutarate <=> 2-Oxo-3-hydroxy-4-phosphobutanoate + L-Glutamate (R05085, EC 2.6.1.52). Catalysed by phosphoserine aminotransferase: serC (GM418_04055).
(4) O-Phospho-4-hydroxy-L-threonine => 2-Amino-3-oxo-4-phosphonooxybutyrate. Reaction R05681. No gene is listed for this step.
(5) 2-Amino-3-oxo-4-phosphonooxybutyrate => 3-Amino-2-oxopropyl phosphate. Reaction R07406. No gene is listed for this step.
(6) 3-Amino-2-oxopropyl phosphate => Pyridoxine phosphate. 3-Amino-2-oxopropyl phosphate + 1-Deoxy-D-xylulose 5-phosphate <=> Pyridoxine phosphate + Orthophosphate + 2 H2O (R05838, EC 2.6.99.2). Catalysed by pyridoxine 5-phosphate synthase: GM418_17980.
(7) Pyridoxine phosphate => Pyridoxal phosphate. Pyridoxine phosphate + Oxygen <=> Hydrogen peroxide + Pyridoxal phosphate (R00278, EC 1.4.3.5). Catalysed by pyridoxamine 5'-phosphate oxidase: pdxH (GM418_17755).

## Molybdenum cofactor biosynthesis, GTP => molybdenum cofactor (module M00880, partly present)
(1) GTP => (8S)-3',8-Cyclo-7,8-dihydroguanosine 5'-triphosphate. GTP + S-Adenosyl-L-methionine + Reduced acceptor <=> (8S)-3',8-Cyclo-7,8-dihydroguanosine 5'-triphosphate + 5'-Deoxyadenosine + L-Methionine + Acceptor (R09394, EC 4.1.99.22). Catalysed by GTP 3',8-cyclase: GM418_12865, GM418_20510.
(2) (8S)-3',8-Cyclo-7,8-dihydroguanosine 5'-triphosphate => Precursor Z. (8S)-3',8-Cyclo-7,8-dihydroguanosine 5'-triphosphate + H2O <=> Precursor Z + Diphosphate (R11372, EC 4.6.1.17). Catalysed by cyclic pyranopterin monophosphate synthase: moaC (GM418_12860).
(3) Precursor Z => Molybdopterin. Precursor Z + 2 Thiocarboxy-[sulfur-carrier protein] <=> Molybdopterin + 2 Sulfur-carrier protein (R09395, EC 2.8.1.12). Catalysed by molybdopterin synthase catalytic subunit: GM418_20500.
(4) Molybdopterin => Adenylated molybdopterin. Reaction R09726. No gene is listed for this step.
(5) Adenylated molybdopterin => Molybdoenzyme molybdenum cofactor. Adenylated molybdopterin + Molybdate <=> Molybdoenzyme molybdenum cofactor + AMP + H2O (R09735, EC 2.10.1.1). Catalysed by molybdopterin molybdotransferase: GM418_12870.

## C1-unit interconversion, prokaryotes (module M00140, partly present)
(1) Tetrahydrofolate => 5,10-Methylenetetrahydrofolate. 5,10-Methylenetetrahydrofolate + Glycine + H2O <=> Tetrahydrofolate + L-Serine (R00945, EC 2.1.2.1). Catalysed by glycine hydroxymethyltransferase: GM418_24515.
(2) 5,10-Methylenetetrahydrofolate <=> 5,10-Methenyltetrahydrofolate. 5,10-Methylenetetrahydrofolate + NADP+ <=> 5,10-Methenyltetrahydrofolate + NADPH (R01220, EC 1.5.1.5). Catalysed by methylenetetrahydrofolate dehydrogenase (NADP+) / methenyltetrahydrofolate cyclohydrolase: folD (GM418_04450).
(3) 5,10-Methenyltetrahydrofolate <=> 10-Formyltetrahydrofolate. 5,10-Methenyltetrahydrofolate + H2O <=> 10-Formyltetrahydrofolate + H+ (R01655, EC 3.5.4.9). Catalysed by methylenetetrahydrofolate dehydrogenase (NADP+) / methenyltetrahydrofolate cyclohydrolase: folD.
(4) 10-Formyltetrahydrofolate => Tetrahydrofolate. Reaction R00943. No gene is listed for this step.

## Further reactions
  Hydrogenobyrinate a,c diamide => Cob(II)yrinate a,c diamide. Hydrogenobyrinate a,c diamide + Cobalt ion + ATP + H2O <=> Cob(II)yrinate a,c diamide + Orthophosphate + ADP + H+ (R05227, EC 6.6.1.2). Catalysed by cobaltochelatase CobN: GM418_29200.
  L-Tyrosine => Iminoglycine. L-Tyrosine + S-Adenosyl-L-methionine + Reduced acceptor <=> Iminoglycine + 4-Cresol + 5'-Deoxyadenosine + L-Methionine + Acceptor (R10246, EC 4.1.99.19). Catalysed by 2-iminoacetate synthase: hydG (GM418_22500).
  Thiamin monophosphate => Thiamin diphosphate. ATP + Thiamin monophosphate <=> ADP + Thiamin diphosphate (R00617, EC 2.7.4.16). Catalysed by thiamine-monophosphate kinase: thiL (GM418_07740).
  2-Methoxy-6-all-trans-polyprenyl-1,4-benzoquinol => 5-Methoxy-2-methyl-3-(all-trans-polyprenyl)benzene-1,4-diol. S-Adenosyl-L-methionine + 2-Methoxy-6-all-trans-polyprenyl-1,4-benzoquinol <=> S-Adenosyl-L-homocysteine + 5-Methoxy-2-methyl-3-(all-trans-polyprenyl)benzene-1,4-diol (R09737, EC 2.1.1.201). Catalysed by demethylmenaquinone methyltransferase / 2-methoxy-6-polyprenyl-1,4-benzoquinol methylase: ubiE.
  Cob(II)yrinate a,c diamide => Adenosyl cobyrinate a,c diamide. 2 ATP + 2 Cob(II)yrinate a,c diamide + [Reduced NADPH---hemoprotein reductase] <=> 2 Triphosphate + 2 Adenosyl cobyrinate a,c diamide + [Oxidized NADPH---hemoprotein reductase] (R12184, EC 2.5.1.17). Catalysed by cob(I)alamin adenosyltransferase: GM418_26380.
  Glycine => Iminoglycine. Glycine + Oxygen <=> Iminoglycine + Hydrogen peroxide (R07463, EC 1.4.3.19). Catalysed by glycine oxidase: GM418_21980.
  D-Fructose 6-phosphate => D-Mannose 6-phosphate. D-Mannose 6-phosphate <=> D-Fructose 6-phosphate (R00772, EC 5.3.1.8). Catalysed by mannose-6-phosphate isomerase: GM418_01355.
  D-Mannose 1-phosphate => GDP-mannose. GTP + D-Mannose 1-phosphate <=> Diphosphate + GDP-mannose (R00885, EC 2.7.7.13). Catalysed by mannose-1-phosphate guanylyltransferase: GM418_00130.
  D-Glucose 1-phosphate => UDP-glucose. UTP + D-Glucose 1-phosphate <=> Diphosphate + UDP-glucose (R00289, EC 2.7.7.9). Catalysed by UTP--glucose-1-phosphate uridylyltransferase: galU (GM418_21695).
  UDP-glucose => UDP-glucuronate. UDP-glucose + H2O + 2 NAD+ <=> UDP-glucuronate + 2 NADH + 2 H+ (R00286, EC 1.1.1.22). Catalysed by UDPglucose 6-dehydrogenase: GM418_19015.
  L-Gulonate => L-Gulono-1,4-lactone. L-Gulono-1,4-lactone + H2O <=> L-Gulonate (R02933, EC 3.1.1.17). Catalysed by gluconolactonase: GM418_02830, GM418_02925.
  Thiamin monophosphate => Thiamine. Thiamin monophosphate + H2O <=> Thiamine + Orthophosphate (R02135, EC 3.1.3.1). Catalysed by alkaline phosphatase: GM418_06925, GM418_22285.
  Dethiobiotin => Biotin. Dethiobiotin + Sulfur donor + 2 S-Adenosyl-L-methionine + 2 e- + 2 H+ <=> Biotin + 2 L-Methionine + 2 5'-Deoxyadenosine (R01078, EC 2.8.1.6). Catalysed by biotin synthase: hydE (GM418_19525), hydE (GM418_22515), GM418_29255.
  (5-Formylfuran-3-yl)methyl phosphate => [5-(Aminomethyl)furan-3-yl]methyl phosphate. (5-Formylfuran-3-yl)methyl phosphate + L-Alanine <=> [5-(Aminomethyl)furan-3-yl]methyl phosphate + Pyruvate (R11038, EC 2.6.1.108). Catalysed by (5-formylfuran-3-yl)methyl phosphate transaminase: GM418_26720.
  6-Amino-6-deoxyfutalosine => Futalosine. 6-Amino-6-deoxyfutalosine + H2O <=> Futalosine + Ammonia (R10695, EC 3.5.4.40). Catalysed by aminodeoxyfutalosine deaminase: GM418_12240.
  Futalosine => Dehypoxanthine futalosine. Futalosine + H2O <=> Dehypoxanthine futalosine + Hypoxanthine (R08587, EC 3.2.2.26). Catalysed by futalosine hydrolase: mqnB (GM418_04875).
  (2R)-O-Phospho-3-sulfolactate => (2R)-3-Sulfolactate. (2R)-O-Phospho-3-sulfolactate + H2O <=> (2R)-3-Sulfolactate + Orthophosphate (R05789, EC 3.1.3.71). Catalysed by 2-phosphosulfolactate phosphatase: GM418_12985.
  3-Aminopropanal => beta-Alanine. 3-Aminopropanal + NAD+ + H2O <=> beta-Alanine + NADH + H+ (R00904, EC 1.2.1.3). Catalysed by aldehyde dehydrogenase (NAD+): GM418_12005.
  Chorismate => 4-Amino-4-deoxychorismate. Chorismate + L-Glutamine <=> 4-Amino-4-deoxychorismate + L-Glutamate (R01716, EC 2.6.1.85). Catalysed by para-aminobenzoate synthetase component I: GM418_18070.
  4-Amino-4-deoxychorismate => 4-Aminobenzoate. 4-Amino-4-deoxychorismate <=> 4-Aminobenzoate + Pyruvate (R05553, EC 4.1.3.38). Catalysed by 4-amino-4-deoxychorismate lyase: GM418_18065.
  Phylloquinone => Phylloquinol. Phylloquinone + NADH + H+ <=> Phylloquinol + NAD+ (R03816, EC 1.6.5.2). Catalysed by NAD(P)H dehydrogenase (quinone): GM418_05160; NAD(P)H dehydrogenase (quinone): GM418_05195, GM418_18755, GM418_20040.
  Heme => Heme O. Heme + H2O + trans,trans-Farnesyl diphosphate <=> Heme O + Diphosphate (R07411, EC 2.5.1.141). Catalysed by heme o synthase: GM418_05980.
  GTP => 7,8-Dihydroneopterin 3'-triphosphate. GTP + H2O <=> 7,8-Dihydroneopterin 3'-triphosphate + Formate (R00424, EC 3.5.4.16). Catalysed by GTP cyclohydrolase IA: folE.
  7,8-Dihydroneopterin 3'-triphosphate => 6-Pyruvoyltetrahydropterin. 7,8-Dihydroneopterin 3'-triphosphate <=> 6-Pyruvoyltetrahydropterin + Triphosphate (R04286, EC 4.2.3.12). Catalysed by 6-pyruvoyltetrahydropterin/6-carboxytetrahydropterin synthase: queD (GM418_11970).
  Menaquinone => Menaquinol. Menaquinone + H+ + NADH <=> Menaquinol + NAD+ (R02964, EC 1.6.5.2). Catalysed by NAD(P)H dehydrogenase (quinone): GM418_05160; NAD(P)H dehydrogenase (quinone): GM418_05195, GM418_18755, GM418_20040.
  NAD+ => NADP+. ATP + NAD+ <=> ADP + NADP+ (R00104, EC 2.7.1.23). Catalysed by NAD+ kinase: GM418_17990.
  6-Hydroxymethyl-7,8-dihydropterin diphosphate => N-[(7,8-Dihydropterin-6-yl)methyl]-4-(beta-D-ribofuranosyl)aniline 5'-phosphate. 6-Hydroxymethyl-7,8-dihydropterin diphosphate + 4-(beta-D-Ribofuranosyl)aniline 5'-phosphate <=> N-[(7,8-Dihydropterin-6-yl)methyl]-4-(beta-D-ribofuranosyl)aniline 5'-phosphate + Diphosphate (R10339, EC 2.5.1.105). Catalysed by 7,8-dihydropterin-6-yl-methyl-4-(beta-D-ribofuranosyl)aminobenzene 5'-phosphate synthase: GM418_25480.
  Dihydrofolate <=> Folate. Dihydrofolate + NAD+ <=> Folate + NADH + H+ (R02235, EC 1.5.1.3). Catalysed by dihydrofolate reductase: GM418_09500.
  Folate => Tetrahydrofolate. Tetrahydrofolate + 2 NAD+ <=> Folate + 2 NADH + 2 H+ (R00937, EC 1.5.1.3). Catalysed by dihydrofolate reductase: GM418_09500.
  Tetrahydrofolate <=> THF-L-glutamate. ATP + Tetrahydrofolate + L-Glutamate <=> ADP + Orthophosphate + THF-L-glutamate (R00942, EC 6.3.2.17). Catalysed by dihydrofolate synthase / folylpolyglutamate synthase: GM418_22430.
  Folate => Tetrahydrofolate. Tetrahydrofolate + 2 NADP+ <=> Folate + 2 NADPH + 2 H+ (R00940, EC 1.5.1.3). Catalysed by dihydrofolate reductase: GM418_09500.
  Dihydrofolate <=> Folate. Dihydrofolate + NADP+ <=> Folate + NADPH + H+ (R02236, EC 1.5.1.3). Catalysed by dihydrofolate reductase: GM418_09500.
  UDP-glucuronate <=> UDP-D-galacturonate (R01385, EC 5.1.3.6). Catalysed by UDP-glucuronate 4-epimerase: GM418_20950.
  Enzyme N6-(dihydrolipoyl)lysine <=> Enzyme N6-(lipoyl)lysine. Enzyme N6-(dihydrolipoyl)lysine + NAD+ <=> Enzyme N6-(lipoyl)lysine + NADH + H+ (R07618, EC 1.8.1.4). Catalysed by dihydrolipoyl dehydrogenase: lpdA (GM418_04525), lpdA (GM418_16285).
  L-Methionine => S-Adenosyl-L-methionine. Orthophosphate + Diphosphate + S-Adenosyl-L-methionine <=> ATP + L-Methionine + H2O (R00177, EC 2.5.1.6). Catalysed by S-adenosylmethionine synthetase: GM418_09005.
  Nicotinamide => Nicotinate. Nicotinamide + H2O <=> Nicotinate + Ammonia (R01268, EC 3.5.1.19). Catalysed by nicotinamidase/pyrazinamidase: GM418_01845.
  Nicotinate => Nicotinate D-ribonucleotide. Nicotinate D-ribonucleotide + Diphosphate + ADP + Orthophosphate <=> Nicotinate + 5-Phospho-alpha-D-ribose 1-diphosphate + ATP + H2O + H+ (R01724, EC 6.3.4.21). Catalysed by nicotinate phosphoribosyltransferase: GM418_05435.
  Cob(I)alamin => Cobamide coenzyme. ATP + Cob(I)alamin <=> Triphosphate + Cobamide coenzyme (R01492, EC 2.5.1.17). Catalysed by cob(I)alamin adenosyltransferase: GM418_26380.
  Biopterin => Tetrahydrobiopterin. Tetrahydrobiopterin + 2 NADP+ <=> Biopterin + 2 NADPH + 2 H+ (R01812, EC 1.5.1.33). Catalysed by pteridine reductase: GM418_07900.
  Reduced FMN => Dimethylbenzimidazole. Reduced FMN + Oxygen <=> Dimethylbenzimidazole + D-Erythrose 4-phosphate + H2O (R09083, EC 1.13.11.79). Catalysed by 5,6-dimethylbenzimidazole synthase: GM418_17840.
  Octanoic acid => [Lipoyl-carrier protein E2]-N6-octanoyl-L-lysine. ATP + Octanoic acid + Lipoyl-carrier protein E2 <=> [Lipoyl-carrier protein E2]-N6-octanoyl-L-lysine + AMP + Diphosphate (R12429, EC 6.3.1.20). Catalysed by lipoate---protein ligase: GM418_11625, GM418_27565.
  Biopterin => 7,8-Dihydrobiopterin. 7,8-Dihydrobiopterin + NADP+ <=> Biopterin + NADPH + H+ (R12644, EC 1.5.1.33). Catalysed by pteridine reductase: GM418_07900.
  7,8-Dihydrobiopterin => Tetrahydrobiopterin. Tetrahydrobiopterin + NADP+ <=> 7,8-Dihydrobiopterin + NADPH + H+ (R11765, EC 1.5.1.3, 1.5.1.33). Catalysed by dihydrofolate reductase: GM418_09500; pteridine reductase: GM418_07900.
  THF-polyglutamate <=> THF-polyglutamate. ATP + THF-polyglutamate(n) + L-Glutamate <=> ADP + Orthophosphate + THF-polyglutamate(n+1) (R04241, EC 6.3.2.17). Catalysed by dihydrofolate synthase / folylpolyglutamate synthase: GM418_22430.

## Modules complete in this genome
  Tetrahydrofolate biosynthesis, GTP => THF (M00126)
  Adenine ribonucleotide biosynthesis, IMP => ADP,ATP (M00049)
  De novo pyrimidine biosynthesis, glutamine (+ PRPP) => UMP (M00051)
  Pyrimidine ribonucleotide biosynthesis, UMP => UDP/UTP,CDP/CTP (M00052)
  NAD biosynthesis, aspartate => quinolinate => NAD (M00115)
  Pantothenate biosynthesis, valine/L-aspartate => pantothenate (M00119)
  Coenzyme A biosynthesis, pantothenate => CoA (M00120)
  Heme biosynthesis, plants and bacteria, glutamate => heme (M00121)
  Lipoic acid biosynthesis, plants and bacteria, octanoyl-ACP => dihydrolipoyl-E2/H (M00881)
